# Starch and sucrose metabolism - Acetobacter pasteurianus IFO 3283-03
KEGG pathway apf00500
Organism: Acetobacter pasteurianus IFO 3283-03 (Prokaryotes > Bacteria > Alphaproteobacteria > Acetobacter)
Projected from a reference pathway through KEGG orthologs, so not all of it need apply to this organism.
Class: Metabolism > Carbohydrate metabolism

Trehalose biosynthesis, D-glucose-1P => trehalose (module M00565, partly present):
(1) D-Glucose 1-phosphate => ADP-glucose. Reaction R00948. No gene is listed for this step.
(2) ADP-glucose => Amylose. ADP-glucose + Amylose <=> ADP + Amylose (R02421, EC 2.4.1.21). Catalysed by starch synthase: APA03_20820.
(3) Amylose <=> Starch (R02110, EC 2.4.1.18). Catalysed by 1,4-alpha-glucan branching enzyme: APA03_20810.
(4) Starch => Maltodextrin. Starch + n H2O <=> (n+1) Maltodextrin (R11261, EC 3.2.1.68). Catalysed by isoamylase: glgX (APA03_20830).
(5) Maltodextrin <=> 1-alpha-D-[(1->4)-alpha-D-Glucosyl](n-1)-alpha-D-glucopyranoside (R01824, EC 5.4.99.15). Catalysed by (1->4)-alpha-D-glucan 1-alpha-D-glucosylmutase: APA03_20790.
(6) 1-alpha-D-[(1->4)-alpha-D-Glucosyl](n-1)-alpha-D-glucopyranoside => alpha,alpha-Trehalose. 1-alpha-D-[(1->4)-alpha-D-Glucosyl](n-1)-alpha-D-glucopyranoside + H2O <=> alpha,alpha-Trehalose + Maltodextrin (R11256, EC 3.2.1.141). Catalysed by maltooligosyltrehalose trehalohydrolase: APA03_20800.

Further reactions:
D-Glucose 1-phosphate => UDP-glucose. UTP + D-Glucose 1-phosphate <=> Diphosphate + UDP-glucose (R00289, EC 2.7.7.9). Catalysed by UTP--glucose-1-phosphate uridylyltransferase: APA03_11170.
D-Glucose 1-phosphate <=> D-Glucose 6-phosphate (R08639, EC 5.4.2.2). Catalysed by phosphoglucomutase: APA03_15810.
alpha,alpha-Trehalose => D-Glucose. alpha,alpha-Trehalose + H2O <=> 2 D-Glucose (R00010, EC 3.2.1.28). Catalysed by alpha,alpha-trehalase: APA03_12690.
D-Glucose 6-phosphate <=> D-Fructose 6-phosphate (R00771, EC 5.3.1.9). Catalysed by transaldolase / glucose-6-phosphate isomerase: APA03_23120.
UDP-glucose + D-Glucose 6-phosphate => alpha,alpha'-Trehalose 6-phosphate. UDP-glucose + alpha-D-Glucose 6-phosphate <=> UDP + alpha,alpha'-Trehalose 6-phosphate (R02737, EC 2.4.1.15). Catalysed by trehalose 6-phosphate synthase: APA03_02340.
alpha,alpha'-Trehalose 6-phosphate => alpha,alpha-Trehalose. alpha,alpha'-Trehalose 6-phosphate + H2O <=> alpha,alpha-Trehalose + Orthophosphate (R02778, EC 3.1.3.12). Catalysed by trehalose 6-phosphate phosphatase: APA03_02330.
D-Fructose => D-Fructose 6-phosphate. ATP + D-Fructose <=> ADP + D-Fructose 6-phosphate (R00760, EC 2.7.1.4). Catalysed by fructokinase: APA03_14900.

Compounds on the reference map, across all species:
UDP-glucose; D-Glucose; D-Fructose 6-phosphate; Sucrose; D-Glucose 6-phosphate; D-Fructose; D-Glucose 1-phosphate; Cellobiose; Maltose; Isomaltose; Starch; Dextran; GDP-glucose; ADP-glucose; CDP-glucose; beta-D-Glucose 1-phosphate; alpha,alpha'-Trehalose 6-phosphate; Amylose; Dextrin; Cellulose; beta-D-Glucoside; 1,3-beta-D-Glucan; Cyclomaltodextrin; alpha,alpha-Trehalose; alpha-D-Glucose 1,6-bisphosphate; Levanbiose; Cellodextrin; Maltodextrin; Sucrose 6'-phosphate; Maltose 6'-phosphate; (2,1-beta-D-Fructosyl)n; 6-Phospho-beta-D-glucosyl-(1,4)-D-glucose; 3-Ketosucrose; Levan; 1-alpha-D-[(1->4)-alpha-D-Glucosyl](n-1)-alpha-D-glucopyranoside; Sucrose 6-phosphate; alpha-Maltose 1-phosphate

Related pathways:
Glycolysis / Gluconeogenesis; Mycolic acid biosynthesis; Amino sugar and nucleotide sugar metabolism
